Cofactor and Prosthetic Group Biosynthesis in Mesoplasma florum L1
Subsystem of KBase model GCF_000008305.1, a genome-scale metabolic model of Mesoplasma florum L1. It holds 3 reactions.
The model file names no subsystems; reactions are grouped by the subsystem or pathway that their identifiers have in BiGG, VMH, KEGG or MetaCyc, so a group may be only a fragment of its pathway.

1. thiazole phosphate synthesis
   ATP + L-Tyrosine + L-Cysteine + 1-deoxy-D-xylulose5-phosphate -> H2O + CO2 + PPi + AMP + L-Alanine + 2 H+ + 4-Methyl-5--2-phosphoethyl-thiazole + 4-Hydroxy-benzylalcohol  (cytosol)

2. S-adenosylmethione:2-demethylmenaquinone methyltransferase
   S-Adenosyl-L-methionine + 2-Demethylmenaquinone 8 -> S-Adenosyl-homocysteine + H+ + Menaquinone 8  (cytosol)

3. protoporphyrinogen oxidase (anaerobic), EC 1.3.3.4
   3 Fumarate + ProtoporphyrinogenIX -> 3 Succinate + Protoporphyrin  (cytosol)